Organism: Saccharomyces cerevisiae
Category: Metabolic

Steps:
1. Hydrogen Ion + Glycerone phosphate + NADPH => NADP + Glycerol 3-phosphate
2. (2E)-Hexadecenoyl-CoA + Glycerol 3-phosphate => Coenzyme A + 1-palmitoylglycerol 3-phosphate; catalysed by Glycerol-3-phosphate O-acyltransferase (GPT2, SCT1)
3. Palmityl-CoA + 1-palmitoylglycerol 3-phosphate => Coenzyme A + PA(16:0/16:1(11Z)); catalysed by oleoyl-CoA: lysophosphatidate acyltransferase (LOA1, ALE1, TGL4, SLC1, TGL5)
4. Transport: PA(16:0/16:1(11Z)) [Mitochondrial Outer Membrane] => PA(16:0/16:1(11Z)) [Inner Membrane]; transporter: Ups1/Mdm35p heterodimer (UPS1, MDM35)
5. Transport: PA(16:0/16:1(11Z)) [Endoplasmic Reticulum] => PA(16:0/16:1(11Z)) [Mitochondrial Outer Membrane]; transporter: ERMES COMPLEX (MMM1, MDM12, MDM10, MDM34)
6. Cytidine triphosphate + PA(16:0/16:1(11Z)) + Hydrogen Ion => CDP-DG(16:0/16:1(11Z)) + Pyrophosphate; catalysed by Phosphatidate cytidylyltransferase (CDS1, TAM41); EC 2.7.7.41
7. CDP-DG(16:0/16:1(11Z)) + Glycerol 3-phosphate => Cytidine monophosphate + Hydrogen Ion + PGP(16:0/16:1(11Z)); catalysed by CDP-diacylglycerol--glycerol-3-phosphate 3-phosphatidyltransferase (PGS1); EC 2.7.8.5
8. Water + PGP(16:0/16:1(11Z)) => PG(16:0/16:1(11Z)) + Phosphate; catalysed by Phosphatidylglycerophosphatase GEP4, mitochondrial (GEP4); EC 3.1.3.27
9. PG(16:0/16:1(11Z)) + CDP-DG(18:1(9Z)/22:1(9Z)) => Cytidine monophosphate + Hydrogen Ion + CL(16:0/16:1(11Z)/18:1(9Z)/22:1(9Z)); catalysed by Cardiolipin synthase (CMP-forming) (CRD1); EC 2.7.8.41
10. CL(16:0/16:1(11Z)/18:1(9Z)/22:1(9Z)) => CL(16:0/16:1(11Z)/18:1(9Z)/22:1(9Z)) (the change is not specified)
11. CL(16:0/16:1(11Z)/18:1(9Z)/22:1(9Z)) => 1-MLCL(0:0/16:0/16:0/16:0); catalysed by lipase Cldp1 (CENPK1137D_3078)
12. 1-MLCL(0:0/16:0/16:0/16:0) => 2-MLCL(16:0/16:0/16:0/0:0)
13. 2-MLCL(16:0/16:0/16:0/0:0) => 2-MLCL(16:0/16:0/16:0/0:0) (the change is not specified)
14. 2-MLCL(16:0/16:0/16:0/0:0) => CL(16:0/16:1(11Z)/18:1(9Z)/22:1(9Z)); catalysed by transacylase Taz1p (CENPK1137D_1833)

Proteins:
Glycerol-3-phosphate O-acyltransferase 2 (GPT2, P36148); Glycerol-3-phosphate O-acyltransferase 1 (SCT1, P32784); acyl-CoA:lyso-phospholipid acyltransferase (ALE1, Q08548); Probable 1-acyl-sn-glycerol-3-phosphate acyltransferase (SLC1, P33333); Lipase 4 (TGL4, P36165); Lysophosphatidic acid:oleoyl-CoA acyltransferase 1 (LOA1, Q06508); Lipase 5 (TGL5, Q12043); CDP-diacylglycerol--glycerol-3-phosphate 3-phosphatidyltransferase (PGS1, P25578); Phosphatidate cytidylyltransferase, mitochondrial (TAM41, P53230); Phosphatidylglycerophosphatase GEP4, mitochondrial (GEP4, P38812); Protein UPS1, mitochondrial (UPS1, Q05776); Mitochondrial distribution and morphology protein 34 (MDM34, P53083); Phosphatidate cytidylyltransferase (CDS1, P38221); Mitochondrial distribution and morphology protein 35 (MDM35, O60200); Maintenance of mitochondrial morphology protein 1 (MMM1, P41800); Mitochondrial distribution and morphology protein 10 (MDM10, P18409); Mitochondrial distribution and morphology protein 12 (MDM12, Q92328); Cardiolipin synthase (CMP-forming) (CRD1, Q07560); lipase Cldp1 (CENPK1137D_3078, N1P9W4); transacylase Taz1p (CENPK1137D_1833, N1NWI7)

Metabolites:
(2E)-Hexadecenoyl-CoA; 1-MLCL(0:0/16:0/16:0/16:0); 1-palmitoylglycerol 3-phosphate; 2-MLCL(16:0/16:0/16:0/0:0); CDP-DG(16:0/16:1(11Z)); CDP-DG(18:1(9Z)/22:1(9Z)); CL(16:0/16:1(11Z)/18:1(9Z)/22:1(9Z)); Coenzyme A; Cytidine monophosphate; Cytidine triphosphate; Glycerol 3-phosphate; Glycerone phosphate; Hydrogen Ion; NADP; NADPH; PA(16:0/16:1(11Z)); PG(16:0/16:1(11Z)); PGP(16:0/16:1(11Z)); Palmityl-CoA; Phosphate; Pyrophosphate; Water

Description:
The biosynthesis of cardiolipin (CL) begins in the endoplasmic reticulum. Glycerone phosphate interacts with an NADPH resulting in the release of NADP and glycerol 3-phosphate. Glycerol 3-phosphate reacts with glycerol-3-phosphate O-acyltransferase resulting in the release of 1-acyl-sn-glycerol 3-phosphate (lysophosphatidic acid or LysoPA). The resulting compound reacts with an acyl-CoA via lysophosphatidate acyltransferase, resulting in the release of a phosphatidic acid (PA or 1,2-diacyl-sn-glycerol 3-phosphate). Phosphatidic acid is transported to the mitochondrial outer membrane. Once in, it gets transported into the mitochondrial inner membrane. The phosphatidic acid reacts with cytidine triphosphate through a phosphatidate cytidyltransferase resulting in the release of a CDP-diacylglycerol (CDP-DG). The resulting compound reacts with a glycerol 3-phosphate through a CDP-diacylglycerol-glycerol-3-phosphate 3-phosphatidyltransferase resulting in the release of cytidine monophosphate and phosphatidylglycerophosphate (PGP). PGP reacts with phosphatidylglycerophosphatase GEP4 resulting in the release of phosphatidylglycerol (PG). PG reacts with a CDP-DG through a cardiolipin synthase resulting in the release of CL and cytidine monophosphate. Cardiolipin remodelling begins with the removal of an acyl chain to form 1-monolysocardiolipin (1-MLCL) via the lipase Cld1p. This is followed by the enzyme Taz1p transferring an acyl chain from a phospholipid (e.g. phosphatidylcholine) to reform cardiolipin.

References:
PMID 24184646

Pathway: Cardiolipin Biosynthesis CL(16:0/16:1(11Z)/18:1(9Z)/22:1(9Z)) (SMP0011656, PW012514)